Terpenoid backbone biosynthesis in Bacillus cereus BAG1X1 3
Subsystem of AGORA2 Bacillus cereus BAG1X1 3, a genome-scale metabolic model of Bacillus cereus BAG1X1 3, version 2.01. It holds 18 reactions and 21 genes.

reaction | equation | compartment | EC | gene rule | PMID
DXPS: 1-deoxy-D-xylulose 5-phosphate synthase | Glyceraldehyde 3-phosphate + H+ + Pyruvate → CO2 + 1-deoxy-D-xylulose 5-phosphate | cytosol | 4.1.3.37 | 1053172.3.1376.peg | -
DXPRIr: 1-deoxy-D-xylulose reductoisomerase, reversible | 1-deoxy-D-xylulose 5-phosphate + H+ + NADPH ⇌ 2-C-methyl-D-erythritol 4-phosphate + NADP+ | cytosol | 1.1.1.267 | (ICG_RS08715 or ICG_RS11435) or (WP_000790382.1 or WP_000241776.1) | -
MEPCT: 2-C-methyl-D-erythritol 4-phosphate cytidylyltransferase | 2-C-methyl-D-erythritol 4-phosphate + CTP + H+ → 4-(cytidine 5-diphospho)-2-C-methyl-D-erythritol + Diphosphate | cytosol | 2.7.7.60 | WP_000288302.1 or ICG_RS26580 | -
CDPMEK: 4-(cytidine 5-diphospho)-2-C-methyl-D-erythritol kinase | 4-(cytidine 5-diphospho)-2-C-methyl-D-erythritol + ATP → 2-phospho-4-(cytidine 5-diphospho)-2-C-methyl-D-erythritol + ADP + H+ | cytosol | 2.7.1.148 | ICG_RS00180 | -
MECDPS: 2-C-methyl-D-erythritol 2,4-cyclodiphosphate synthase | 2-phospho-4-(cytidine 5-diphospho)-2-C-methyl-D-erythritol → 2-C-methyl-D-erythritol 2,4-cyclodiphosphate + CMP | cytosol | 4.6.1.12 | ICG_RS26575 or WP_000488381.1 | -
MECDPDH2: 2C-methyl-D-erythritol 2,4 cyclodiphosphate dehydratase | 2-C-methyl-D-erythritol 2,4-cyclodiphosphate + NADH → 1-hydroxy-2-methyl-2-(E)-butenyl 4-diphosphate + H2O + NAD+ | cytosol | 1.17.7.1 | ICG_RS06375 | -
DMPPS: 1-hydroxy-2-methyl-2-(E)-butenyl 4-diphosphate reductase (dmpp) | 1-hydroxy-2-methyl-2-(E)-butenyl 4-diphosphate + H+ + NADH → Dimethylallyl diphosphate + H2O + NAD+ | cytosol | 1.17.1.2 | ICG_RS06330 or WP_000706652.1 | -
DMPPS2r: 4-hydroxy-3-methylbut-2-enyl diphosphate reductase (NADP), reversible | 1-hydroxy-2-methyl-2-(E)-butenyl 4-diphosphate + H+ + NADPH ⇌ Dimethylallyl diphosphate + H2O + NADP+ | cytosol | 1.17.1.2 | WP_000706652.1 or ICG_RS06330 | -
LCNGDMAT: dimethylallyl-diphosphate:leachianone-G 2-dimethylallyltransferase | Dimethylallyl diphosphate + Leachianone G ⇌ Diphosphate + Sophoraflavanone G | cytosol | - | ICG_RS09530 | -
NGNDMAT: dimethylallyl-diphosphate:naringenin 8-dimethylallyltransferase | Dimethylallyl diphosphate + Naringenin ⇌ Flavaprenin + Diphosphate | cytosol | - | ICG_RS12245 or ICG_RS03510 or WP_000536390.1 | -
IPDPS: 1-hydroxy-2-methyl-2-(E)-butenyl 4-diphosphate reductase (ipdp) | 1-hydroxy-2-methyl-2-(E)-butenyl 4-diphosphate + H+ + NADH → H2O + Isopentenyl diphosphate + NAD+ | cytosol | 1.17.1.2 | WP_000706652.1 or ICG_RS06330 | -
GGTT: geranylgeranyltranstransferase | 2-trans,6-trans,10-trans-geranylgeranyl diphosphate(3-) + Isopentenyl diphosphate → all-trans-Pentaprenyl diphosphate + Diphosphate | cytosol | 2.5.1.81 | (WP_000776069.1 or ICG_RS19680) or ICG_RS19690 | -
PPTT: trans-pentaprenyltranstransferase | Isopentenyl diphosphate + all-trans-Pentaprenyl diphosphate → all-trans-Hexaprenyl diphosphate + Diphosphate | cytosol | 2.5.1.90 | (WP_000776069.1 or ICG_RS19680) or ICG_RS19690 | -
HEXTT: trans-hexaprenyltranstransferase | all-trans-Hexaprenyl diphosphate + Isopentenyl diphosphate → all-trans-Heptaprenyl diphosphate + Diphosphate | cytosol | 2.5.1.30 | (ICG_RS19680 or WP_000776069.1) and ICG_RS19690 | -
HETT: all-trans-Heptaprenyltransferase | all-trans-Heptaprenyl diphosphate + Isopentenyl diphosphate → all-trans-Octaprenyl diphosphate + Diphosphate | cytosol | 2.5.1.90 | - | -
PREN: prenyl transferase | Farnesyl diphosphate + 4 Isopentenyl diphosphate → all-trans-Heptaprenyl diphosphate + 4 Diphosphate | cytosol | 2.5.1.30 | - | -
IPDPS2: isopentenyl-diphosphateNAD(P)+ oxidoreductase | 1-hydroxy-2-methyl-2-(E)-butenyl 4-diphosphate + H+ + NADPH → H2O + Isopentenyl diphosphate + NADP+ | cytosol | 1.17.1.2 | WP_000706652.1 or ICG_RS06330 | -
PCYSOR: S-prenyl-L-cysteine:oxygen oxidoreductase | H2O + O2 + Prenyl-L-cysteine → L-cysteine + Hydrogen peroxide + Prenal | cytosol | - | WP_001291893.1 | -